# Taurine and hypotaurine metabolism - Staphylococcus aureus subsp. aureus JKD6008 (MRSA/VISA)
KEGG pathway suk00430
Organism: Staphylococcus aureus subsp. aureus JKD6008 (MRSA/VISA) (Prokaryotes > Bacteria > Bacilli > Staphylococcus)
The steps and any description are KEGG's general ones. This genome's genes are matched to them by orthology.
Class: Metabolism > Metabolism of other amino acids

## Phosphate acetyltransferase-acetate kinase pathway, acetyl-CoA => acetate (module M00579, complete in this genome)
1. Acetyl-CoA <=> Acetyl phosphate. Acetyl-CoA + Orthophosphate <=> CoA + Acetyl phosphate (R00230, EC 2.3.1.8). Catalysed by phosphate acetyltransferase: eutD (SAA6008_00595).
2. Acetyl phosphate <=> Acetate. ATP + Acetate <=> ADP + Acetyl phosphate (R00315, EC 2.7.2.1). Catalysed by acetate kinase: ackA (SAA6008_01679).

## Further reactions
  L-Glutamate => 2-Oxoglutarate. L-Glutamate + NAD+ + H2O <=> 2-Oxoglutarate + Ammonia + NADH + H+ (R00243, EC 1.4.1.2). Catalysed by glutamate dehydrogenase: gudB (SAA6008_00911).
  Taurine => 5-L-Glutamyl-taurine. (5-L-Glutamyl)-peptide + Taurine <=> Peptide + 5-L-Glutamyl-taurine (R01687, EC 2.3.2.2). Catalysed by gamma-glutamyltranspeptidase / glutathione hydrolase: ggt (SAA6008_00179).
  L-Alanine <=> Pyruvate. L-Alanine + NAD+ + H2O <=> Pyruvate + Ammonia + NADH + H+ (R00396, EC 1.4.1.1). Catalysed by alanine dehydrogenase: ald1 (SAA6008_01407), ald (SAA6008_01677).

## Modules complete in this genome
  Phosphate acetyltransferase-acetate kinase pathway, acetyl-CoA => acetate (M00579)
